L-lactaldehyde degradation (anaerobic) in an organism or community that the file does not name
Subsystem of CAG-269_sp904384245 (ParkinsonLab/Chicken_microbiome), a genome-scale metabolic model of an organism or community that the file does not name. It holds 4 reactions and 2 genes.

reaction | equation | compartment | EC | gene rule | PMID
rxn01305_c0: 1,2-Ethanediol:NAD+ oxidoreductase | NAD + 1,2-Ethanediol <=> H+ + NADH + Glycolaldehyde | cytosol | 1.1.1.77 | k141_343_2050_3198 or k141_367_6241_3635 | -
rxn01615_c0: Propane-1,2-diol:NAD+ oxidoreductase | NAD + 1,2-Propanediol <=> H+ + NADH + L-Lactaldehyde | cytosol | 1.1.1.77 | k141_343_2050_3198 or k141_367_6241_3635 | -
rxn15317_c0: (S)-Propane-1,2-diol:NAD+ oxidoreductase | NAD + (2S)-propane-1,2-diol <=> H+ + NADH + L-Lactaldehyde | cytosol | 1.1.1.77 | k141_343_2050_3198 or k141_367_6241_3635 | -
rxn02209_c0: (R)-Propane-1,2-diol:NAD+ oxidoreductase | NAD + (R)-1,2-Propanediol <=> H+ + NADH + D-Lactaldehyde | cytosol | 1.1.1.77 | k141_343_2050_3198 or k141_367_6241_3635 | -